AGORA2 Escherichia coli 178900: Arginine and proline metabolism
Organism: Escherichia coli 178900
40 reactions and 65 genes.

reaction | equation | compartment | EC | gene rule | PMID
1-Pyrroline-4-hydroxy-2-carboxylate aminohydrolase (decyclizing) | 1-Pyrroline-4-hydroxy-2-carboxylate + H2O + H+ ⇌ 2,5-Dioxopentanoate + Ammonium | cytosol | 3.5.4.22 | EC178900_RS04420 | -
5-deoxyadenosine nuclosidase | 5-Deoxyadenosine + H2O → 5-deoxyribose + Adenine | cytosol | - | - | -
Trans-aconitate methyltransferase | trans-Aconitate + S-Adenosyl-L-methionine → E-3-carboxy-2-pentenedioate 6-methyl ester + S-Adenosyl-L-homocysteine | cytosol | 2.1.1.144 | WP_001286601.1 or EC178900_RS10195 | -
S-Adenosyl-L-methionine:[myelin-basic-protein]-arginine N-omega methyltransferase | S-Adenosyl-L-methionine + [Myeline basic protein] L-arginine ⇌ S-Adenosyl-L-homocysteine + H+ + [Myeline basic protein] N(omega)-methyl-L-arginine | cytosol | - | WP_001385055.1 | -
acetylornithine transaminase | N(2)-acetyl-L-ornithine + 2-Oxoglutarate ⇌ 2-acetamido-5-oxopentanoate + L-glutamate | cytosol | 2.6.1.11 | 1116108.3.4573_7.peg | -
glutamate 5-kinase | ATP + L-glutamate → ADP + L-Glutamate 5-phosphate | cytosol | 2.7.2.11 | 1116108.3.665.peg | -
Glutamate-5-semialdehyde dehydrogenase, reversible | L-Glutamate 5-phosphate + H+ + NADPH ⇌ L-Glutamate 5-semialdehyde + NADP+ + phosphate | cytosol | 1.2.1.41 | 1116108.3.666.peg | -
ornithine transacetylase | N(2)-acetyl-L-ornithine + L-glutamate ⇌ N-acetyl-L-glutamate(2-) + Ornithine | cytosol | 2.3.1.35 | 1116108.3.4572_17.peg | -
acetylglutamate kinase | N-acetyl-L-glutamate(2-) + ATP → N-acetyl-L-gamma-glutamyl phosphate(3-) + ADP | cytosol | 2.7.2.8 | (WP_001295507.1 or EC178900_RS23680) or (WP_001295507.1 or EC178900_RS23680) | -
L-Arginine:glycine amidinotransferase | 4-Aminobutanoate + L-arginine ⇌ 4-Guanidinobutanoate + Ornithine | cytosol | - | EC178900_RS15415 or EC178900_RS23620 or EC178900_RS06500 or WP_024167606.1 or EC178900_RS26400 | -
4-Guanidinobutanoate amidinohydrolase | 4-Guanidinobutanoate + H2O ⇌ 4-Aminobutanoate + Urea | cytosol | - | EC178900_RS03955 or WP_001295686.1 | -
Adenosylmethionine Decarboxylase | S-Adenosyl-L-methionine + H+ → S-Adenosylmethioninamine + CO2 | cytosol | 4.1.1.50 | EC178900_RS02685 | -
allophanate hydrolase | Allophanate + H2O + 3 H+ → 2 CO2 + 2 Ammonium | cytosol | 3.5.1.54 | EC178900_RS05750 and EC178900_RS05745 | -
arginine decarboxylase | L-arginine + H+ → agmatinium(2+) + CO2 | cytosol | 4.1.1.19 | EC178900_RS24450 or EC178900_RS17730 or (WP_001295380.1 or WP_024167595.1) | -
agmatinase | agmatinium(2+) + H2O → Putrescine + Urea | cytosol | 3.5.3.11 | EC178900_RS17725 or WP_000105566.1 | -
Spermidine:putrescine 4-aminobutyltransferase | Putrescine + Spermidine ⇌ trimethylenediaminium + Homospermidine | cytosol | - | EC178900_RS23575 or WP_001295694.1 | -
Putrescine:putrescine 4-aminobutyltransferase (ammonia-forming) | 2 Putrescine ⇌ Homospermidine + Ammonium | cytosol | - | WP_001295694.1 or EC178900_RS23575 | -
Putrescine Transaminase | 2-Oxoglutarate + Putrescine → 4-Aminobutanal + L-glutamate | cytosol | 2.6.1.29 | WP_001301395.1 or EC178900_RS18840 | -
Arginine racemase | L-arginine ⇌ D-arginine | cytosol | - | EC178900_RS22870 or EC178900_RS14915 | -
Arginine succinyltransferase | L-arginine + Succinyl-CoA → CoA + H+ + N2-Succinyl-L-arginine | cytosol | 2.3.1.109 | WP_000989419.1 or EC178900_RS11505 | -
Succinylarginine dihydrolase | 2 H2O + 2 H+ + N2-Succinyl-L-arginine → CO2 + 2 Ammonium + N2-Succinyl-L-ornithine | cytosol | 2.6.1.69 | EC178900_RS11495 or WP_000994948.1 | -
Succinylornithine transaminase | 2-Oxoglutarate + N2-Succinyl-L-ornithine → L-glutamate + N2-Succinyl-L-glutamate 5-semialdehyde | cytosol | 2.6.1.81 | EC178900_RS11510 | -
Succinylglutamic semialdehyde dehydrogenase | H2O + NAD+ + N2-Succinyl-L-glutamate 5-semialdehyde → 2 H+ + NADH + N2-Succinyl-L-glutamate | cytosol | 1.2.1.71 | EC178900_RS11500 | -
Succinylglutamate desuccinylase | H2O + N2-Succinyl-L-glutamate → L-glutamate + Succinate | cytosol | 3.5.1.96 | (WP_000368508.1 or EC178900_RS11490) or (WP_000368508.1 or EC178900_RS11490) | -
Carbamate kinase | ATP + CO2 + Ammonium → ADP + Carbamoyl phosphate + 2 H+ | cytosol | - | EC178900_RS04925 or WP_000661619.1 or EC178900_RS03890 or WP_000855388.1 | -
N-acetylornithine carbamoyltransferase | N(2)-acetyl-L-ornithine + Carbamoyl phosphate → N-Acetyl-L-citrulline + phosphate | cytosol | 2.1.3.9 | EC178900_RS15420 or EC178900_RS17715 or WP_000087280.1 or WP_000098614.1 | -
Creatinine iminohydrolase | creatinine + H2O + H+ ⇌ N-Methylhydantoin + Ammonium | cytosol | - | WP_001176295.1 or EC178900_RS09135 | -
L-Erythro-4-Hydroxyglutamate:2-Oxoglutarate Aminotransferase | 2-Oxoglutarate + erythro-4-hydroxy-L-glutamate(1-) → 4-hydroxy-2-oxoglutarate(2-) + L-glutamate | cytosol | 2.6.1.1 | EC178900_RS07065 or WP_000462687.1 | -
2-dehydro-3-deoxy-phosphogluconate aldolase | 4-hydroxy-2-oxoglutarate(2-) ⇌ glyoxylate + Pyruvate | cytosol | 4.1.2.14 | (EC178900_RS12065 and EC178900_RS12065) or EC178900_RS12065 | -
gamma-glutamyl-gamma aminobutyric acid dehydrogenase | gamma-glutamyl-gamma-butyraldehyde + H2O + NADP+ ⇌ gamma-glutamyl-gamma aminobutyric acid + 2 H+ + NADPH | cytosol | 1.2.1.- | EC178900_RS09270 or (EC178900_RS20655 or WP_000799956.1) | -
Gamma-glutamyl-gamma aminobutyric acid dehydrogenase, NAD | gamma-glutamyl-gamma-butyraldehyde + H2O + NAD+ ⇌ gamma-glutamyl-gamma aminobutyric acid + 2 H+ + NADH | cytosol | 1.2.1.- | EC178900_RS09270 or (WP_000799956.1 or EC178900_RS20655) | -
methylthioadenosine nucleosidase | 5-Methylthioadenosine + H2O → 5-Methylthio-D-ribose + Adenine | cytosol | 3.2.2.16 | EC178900_RS02880 and EC178900_RS02880 | -
L-ProlineNADP+ 5-oxidoreductase | NADP+ + L-proline ⇌ 1-Pyrroline-5-carboxylate + 2 H+ + NADPH | cytosol | 1.5.1.2 | EC178900_RS04275 or WP_001295331.1 | -
L-ProlineNAD+ 5-Oxidoreductase | NAD+ + L-proline → 1-Pyrroline-5-carboxylate + 2 H+ + NADH | cytosol | 1.5.1.2, 1.5.99.8 | EC178900_RS04275 or WP_001295331.1 | -
Proline Dehydrogenase | FAD + L-proline → 1-Pyrroline-5-carboxylate + FADH2 + H+ | cytosol | 1.5.-.-, 1.5.99.8 | EC178900_RS07525 | -
Proline dehydrogenase (trans-4-Hydroxy-L-proline) | trans-4-hydroxy-L-proline + FAD ⇌ L-1-Pyrroline-3-hydroxy-5-carboxylate + FADH2 + H+ | cytosol | 1.5.99.8 | EC178900_RS07525 | -
Glutathionylspermidine amidase | Glutathionylspermidine + H2O → Reduced glutathione + Spermidine | cytosol | 3.5.1.78 | EC178900_RS18400 | -
Glutathionylspermidine synthetase | ATP + Reduced glutathione + Spermidine → ADP + Glutathionylspermidine + H+ + phosphate | cytosol | 6.3.1.8 | EC178900_RS18400 or WP_001384153.1 or WP_001385097.1 | -
Spermidine acetyltransferase | Acetyl-CoA + Spermidine → N(1)-acetylspermidinium(2+) + CoA + H+ | cytosol | 2.3.1.57 | WP_001382896.1 or EC178900_RS10640 | -
Spermidine acetyltransferase (N8) | Acetyl-CoA + Spermidine → CoA + H+ + N(8)-acetylspermidinium(2+) | cytosol | 2.3.1.57, 2.6.1.29 | EC178900_RS10640 or WP_001382896.1 | -

Genes: EC178900_RS04420, EC178900_RS03955, WP_001295686.1, WP_001295507.1, EC178900_RS23680, EC178900_RS15420, EC178900_RS17715, WP_000087280.1, WP_000098614.1, WP_001286601.1, EC178900_RS10195, 1116108.3.4573_7.peg, EC178900_RS02685, EC178900_RS17725, WP_000105566.1, EC178900_RS05750, EC178900_RS05745, EC178900_RS15415, EC178900_RS23620, EC178900_RS06500, WP_024167606.1, EC178900_RS26400, EC178900_RS24450, EC178900_RS17730, WP_001295380.1, WP_024167595.1, EC178900_RS22870, EC178900_RS14915, WP_000989419.1, EC178900_RS11505, EC178900_RS04925, WP_000661619.1, EC178900_RS03890, WP_000855388.1, WP_001176295.1, EC178900_RS09135, EC178900_RS12065, EC178900_RS07065, WP_000462687.1, 1116108.3.666.peg, EC178900_RS09270, EC178900_RS20655, WP_000799956.1, 1116108.3.665.peg, EC178900_RS18400, WP_001384153.1, WP_001385097.1, WP_001385055.1, EC178900_RS02880, 1116108.3.4572_17.peg, EC178900_RS04275, WP_001295331.1, EC178900_RS07525, EC178900_RS23575, WP_001295694.1, WP_001301395.1, EC178900_RS18840, EC178900_RS11495, WP_000994948.1, WP_000368508.1, EC178900_RS11490, EC178900_RS11500, EC178900_RS11510, WP_001382896.1, EC178900_RS10640